Brachypodium_distachyon_SEED_model (dengxiao01/model_contorl), a genome-scale metabolic model of Brachypodium distachyon: subsystems with one or two reactions
The model file names no subsystems; reactions are grouped by the subsystem or pathway that their identifiers have in BiGG, VMH, KEGG or MetaCyc, so a group may be only a fragment of its pathway.

pyruvate fermentation to ethanol II
1. pyruvate carboxy lyase acetaldehyde forming (rxn00168_c0), EC 4.1.1.1
   Pyruvate + H+ => CO2 + Acetaldehyde  (cytosol_0)
   Genes: Bradi1g65440.1 or Bradi1g16660.1 or Bradi2g03840.1

Fatty Acid Degradation
1. Acetyl-CoA:acetyl-CoA C-acetyltransferase (rxn00178_c0), EC 2.3.1.9
   2 Acetyl-CoA <=> CoA + Acetoacetyl-CoA  (cytosol_0)
   Genes: Bradi2g00890.1 or Bradi5g02170.1 or Bradi3g55420.1 or Bradi3g27960.3
2. Acetyl-CoA:acetyl-CoA C-acetyltransferase (rxn00178_x0), EC 2.3.1.9
   2 Acetyl-CoA <=> CoA + Acetoacetyl-CoA  (peroxisome_0)
   Genes: Bradi2g00890.1 or Bradi5g02170.1 or Bradi3g55420.1 or Bradi3g27960.3

superpathway of chorismate metabolism
1. GTP 7,8-8,9-dihydrolase (rxn00299_c0), EC 3.5.4.16
   H2O + GTP => Formate + H+ + 7,8-Dihydroneopterin 3'-triphosphate  (cytosol_0)
   Genes: unknown gene

S-methyl-L-methionine cycle
1. S-Adenosyl-L-methionine:L-methionine S-methyltransferase (rxn00451_c0), EC 2.1.1.12
   S-Adenosyl-L-methionine + L-Methionine <=> S-Adenosyl-homocysteine + S-Methyl-L-methionine  (cytosol_0)
   Genes: Bradi2g39790.2

Glycerophospholipid metabolism
1. sn-Glycerol-3-phosphate:NAD+ 2-oxidoreductase (rxn00611_c0), EC 1.1.1.8, 1.1.1.94
   NAD + Glycerol-3-phosphate <=> NADH + H+ + Glycerone-phosphate  (cytosol_0)
   Genes: Bradi2g21150.2 or Bradi1g53747.1 or Bradi2g62020.1 or Bradi2g52570.1
2. sn-Glycerol-3-phosphate:NAD+ 2-oxidoreductase (rxn00611_d0), EC 1.1.1.8, 1.1.1.94
   NAD + Glycerol-3-phosphate <=> NADH + H+ + Glycerone-phosphate  (stroma_0)
   Genes: Bradi2g21150.2 or Bradi1g53747.1 or Bradi2g62020.1 or Bradi2g52570.1

Fatty acid elongation
1. Palmitoyl-CoA hydrolase (rxn00943_x0), EC 3.1.2.2, 3.1.2.22
   H2O + Palmitoyl-CoA => CoA + H+ + Palmitate  (peroxisome_0)
   Genes: Bradi5g18080.3

Amino sugar and nucleotide sugar metabolism
1. UDP D glucuronate carboxy lyase UDP D apiose forming (rxn01009_c0), EC 4.1.1.-
   H+ + UDPglucuronate => CO2 + UDP-apiose  (cytosol_0)
   Genes: Bradi2g61940.1
2. UTP:1-Phospho-alpha-D-galacturonate uridylyltransferase (rxn01909_c0), EC 2.7.7.-
   PPi + UDPgalacturonate <=> UTP + D-Galacturonate 1-phosphate  (cytosol_0)
   Genes: Bradi1g34180.1 or Bradi5g21650.1 or Bradi3g17870.3

N-glucosylnicotinate metabolism
1. UDPglucose:nicotinate N-glucosyltransferase (rxn01263_c0), EC 2.4.1.196
   UDP-glucose + H+ + Niacin <=> UDP + N-Glucosylnicotinate  (cytosol_0)
   Genes: unknown gene

Synthesis and degradation of ketone bodies
1. acetyl CoA acetoacetyl CoA C acetyltransferase thioester hydrolysing carboxymethyl forming (rxn01454_c0), EC 2.3.3.10, 4.1.3.5
   H2O + Acetyl-CoA + Acetoacetyl-CoA => CoA + H+ + HMG-CoA  (cytosol_0)
   Genes: Bradi3g42010.1

Tyrosine metabolism
1. 3 4 Dihydroxy L phenylalanine oxygen 4 5 oxidoreductase recyclizing (rxn01494_c0), EC 1.13.11.-, 1.13.11.29
   O2 + L-Dopa => H+ + 4-(L-Alanin-3-yl)-2-hydroxy-cis,cis-muconate 6-semialdehyde  (cytosol_0)
   Genes: Bradi2g56780.2 or Bradi2g56786.1

L-lysine biosynthesis I
1. L Aspartate 4 semialdehyde hydro lyase adding pyruvate and cyclizing d0 (rxn01644_d0), EC 4.2.1.52
   Pyruvate + L-Aspartate4-semialdehyde => 2 H2O + H+ + Dihydrodipicolinate  (stroma_0)
   Genes: Bradi2g15480.1 or Bradi5g18987.1

beta-Alanine metabolism
1. Pantoate beta alanine ligase AMP forming (rxn01791_c0), EC 6.3.2.1
   ATP + beta-Alanine + Pantoate => PPi + AMP + 2 H+ + PAN  (cytosol_0)
   Genes: Bradi1g01460.1

ATP biosynthesis
1. F1 ATPase j0 (rxn08173_j0), EC 3.6.3.14, 7.1.2.2
   ADP [mitochondria_0] + Phosphate [mitochondria_0] + 4 H+ [mitochondria_IMMem_0] => H2O [mitochondria_0] + ATP [mitochondria_0] + 3 H+ [mitochondria_0]
   Genes: (Bradi2g46790.1 or Bradi2g17290.1) or Bradi1g27040.1 or Bradi3g19060.1 or Bradi3g24730.1

superpathway of histidine, purine, and pyrimidine biosynthesis
1. S dihydroorotate quinone oxidoreductase m0 (rxn08335_m0), EC 1.3.3.1, 1.3.5.2
   S-Dihydroorotate + Ubiquinone-8 => Orotate + Ubiquinol-8  (mitochondria_0)
   Genes: Bradi5g26080.1

sporopollenin precursors biosynthesis
1. lauroyl CoA hydrolase x0 (rxn08440_x0), EC 3.1.2.2
   H2O + Lauroyl-CoA => CoA + H+ + ddca  (peroxisome_0)
   Genes: Bradi5g18080.3

Biosynthesis of unsaturated fatty acids
1. Stearoyl CoA hydrolase x0 (rxn08444_x0), EC 3.1.2.2
   H2O + strcoa => CoA + H+ + ocdca  (peroxisome_0)
   Genes: Bradi5g18080.3

glycerol-3-phosphate to cytochrome bo oxidase electron transfer
1. sn glycerol 3 phosphate ubiquinone 8 oxidoreductase m0 (rxn08556_m0), EC 1.1.5.3, 1.1.99.5
   Glycerol-3-phosphate + Ubiquinone-8 => Glycerone-phosphate + Ubiquinol-8  (mitochondria_0)
   Genes: Bradi5g03810.1

L-methionine salvage from L-homocysteine
1. S methylmethionine homocysteine transmethylase (rxn08703_c0), EC 2.1.1.10
   Homocysteine + S-Methyl-L-methionine => 2 L-Methionine + H+  (cytosol_0)
   Genes: Bradi2g51410.1 or Bradi1g69627.1 or Bradi4g02350.1

aerobic respiration I (cytochrome c)
1. fumarate reductase complex ie FRD involved in anaerobic respiration repressed in aerobic respiration m0 (rxn09272_m0), EC 1.3.5.1, 1.3.99.1
   Succinate + Ubiquinone-8 => Fumarate + Ubiquinol-8  (mitochondria_0)
   Genes: (Bradi1g57930.1 or Bradi1g07020.1) or Bradi4g29071.1

Galactose metabolism
1. ATP:D-galactose 1-phosphotransferase (rxn15121_m0), EC 2.7.1.6
   ATP + alpha-D-Galactose => ADP + H+ + D-Galactose 1-phosphate  (mitochondria_0)
   Genes: Bradi2g33380.1 or Bradi2g05670.2 or Bradi2g60450.1 or Bradi2g19400.4 or Bradi2g49460.1 or Bradi2g48547.1 or Bradi2g18877.1
2. Galactowaldenase (rxn37863_c0), EC 5.1.3.2
   UDP-galactose => UDP-glucose  (cytosol_0)
   Genes: Bradi3g35180.1 or Bradi4g28040.1 or Bradi4g35790.1 or Bradi2g14250.1

Ascorbate and aldarate metabolism
1. myo Inositol oxygen oxidoreductase (rxn15151_c0), EC 1.13.99.1
   O2 + L-Inositol => H2O + H+ + beta-D-Glucuronic acid  (cytosol_0)
   Genes: Bradi1g37870.1
2. myo Inositol oxygen oxidoreductase n0 (rxn15151_n0), EC 1.13.99.1
   O2 + L-Inositol => H2O + H+ + beta-D-Glucuronic acid  (nucleus_0)
   Genes: Bradi1g37870.1

Fructose and mannose metabolism
1. diphosphate beta D fructose 6 phosphate 1 phosphotransferase (rxn15298_c0), EC 2.7.1.90
   PPi + 6-O-phosphonato-beta-D-fructofuranose <=> Phosphate + H+ + 1,6-di-O-phosphonato-beta-D-fructofuranose  (cytosol_0)
   Genes: Bradi1g44460.1 or Bradi1g42630.2 or Bradi3g53260.1 or Bradi3g22340.1
2. diphosphate beta D fructose 6 phosphate 1 phosphotransferase d0 (rxn15298_d0), EC 2.7.1.90
   PPi + 6-O-phosphonato-beta-D-fructofuranose <=> Phosphate + H+ + 1,6-di-O-phosphonato-beta-D-fructofuranose  (stroma_0)
   Genes: Bradi1g44460.1 or Bradi1g42630.2 or Bradi3g53260.1 or Bradi3g22340.1

biotin biosynthesis I
1. biotin synthase (rxn17731_c0), EC 2.8.1.6
   2 S-Adenosyl-L-methionine + L-Cysteine + Dethiobiotin => L-Alanine + 2 L-Methionine + BIOT + 2 5'-Deoxyadenosine  (cytosol_0)
   Genes: Bradi4g28300.1
2. biotin synthase m0 (rxn17731_m0), EC 2.8.1.6
   2 S-Adenosyl-L-methionine + L-Cysteine + Dethiobiotin => L-Alanine + 2 L-Methionine + BIOT + 2 5'-Deoxyadenosine  (mitochondria_0)
   Genes: Bradi2g32530.1 or (Bradi1g46640.2 or Bradi4g31120.2) or Bradi3g41750.1 or Bradi4g28300.1

superpathway of cytosolic glycolysis (plants), pyruvate dehydrogenase and TCA cycle
1. 2-Oxoglutarate dehydrogenase complex (rxn17745_m0), EC 1.2.1.M9, 1.2.4.2, 1.8.1.4
   NAD + CoA + 2-Oxoglutarate <=> NADH + CO2 + Succinyl-CoA  (mitochondria_0)
   Genes: (Bradi2g12310.1 or Bradi2g34770.1) or Bradi1g14410.1 or (Bradi5g08230.1 or Bradi5g08235.1)

superpathway of purine nucleotides de novo biosynthesis II
1. ADPREDUCT-RXN (rxn19077_c0), EC 1.17.4.1
   ADP + 2 H+ + Red-Thioredoxin => H2O + dADP + Ox-Thioredoxin  (cytosol_0)
   Genes: (Bradi1g48170.1 or Bradi3g54557.2) or (Bradi1g55420.1 or Bradi1g44090.1)
2. GDPREDUCT-RXN (rxn19771_c0), EC 1.17.4.1
   GDP + 2 H+ + Red-Thioredoxin => H2O + dGDP + Ox-Thioredoxin  (cytosol_0)
   Genes: (Bradi1g48170.1 or Bradi3g54557.2) or (Bradi1g55420.1 or Bradi1g44090.1)

pyrimidine deoxyribonucleotides de novo biosynthesis III
1. CDPREDUCT-RXN (rxn19277_c0), EC 1.17.4.1
   2 H+ + CDP + Red-Thioredoxin => H2O + dCDP + Ox-Thioredoxin  (cytosol_0)
   Genes: (Bradi1g48170.1 or Bradi3g54557.2) or (Bradi1g55420.1 or Bradi1g44090.1)
2. UDPREDUCT-RXN (rxn27415_c0), EC 1.17.4.1
   UDP + 2 H+ + Red-Thioredoxin => H2O + dUDP + Ox-Thioredoxin  (cytosol_0)
   Genes: (Bradi1g48170.1 or Bradi3g54557.2) or (Bradi1g55420.1 or Bradi1g44090.1)

L-methionine biosynthesis II (plants)
1. CYSPH-RXN (rxn19343_c0), EC 2.5.1.-
   L-Cysteine + O-Phospho-L-homoserine <=> Phosphate + (2R)-2-azaniumyl-4-{[(2R)-2-azaniumyl-2-carboxylatoethyl]sulfanyl}butanoate  (cytosol_0)
   Genes: Bradi1g61260.1
2. CYSPH-RXN (rxn19343_d0), EC 2.5.1.-
   L-Cysteine + O-Phospho-L-homoserine <=> Phosphate + (2R)-2-azaniumyl-4-{[(2R)-2-azaniumyl-2-carboxylatoethyl]sulfanyl}butanoate  (stroma_0)
   Genes: Bradi1g61260.1

nitrate reduction II (assimilatory)
1. ferredoxin nitrite reductase d0 (rxn19701_d0), EC 1.7.7.1
   8 H+ + Nitrite + 6 Reduced-ferredoxins => 2 H2O + NH3 + 6 Oxidized-ferredoxins  (stroma_0)
   Genes: Bradi3g57990.1

superpathway of ammonia assimilation (plants)
1. ferredoxin dependent glutamate synthase d0 (rxn19828_d0), EC 1.4.7.1
   2 L-Glutamate + 2 Oxidized-ferredoxins <=> 2-Oxoglutarate + L-Glutamine + 2 H+ + 2 Reduced-ferredoxins  (stroma_0)
   Genes: Bradi1g19080.1
2. ferredoxin dependent glutamate synthase m0 (rxn19828_m0), EC 1.4.7.1
   2 L-Glutamate + 2 Oxidized-ferredoxins <=> 2-Oxoglutarate + L-Glutamine + 2 H+ + 2 Reduced-ferredoxins  (mitochondria_0)
   Genes: Bradi1g19080.1

mannitol degradation II
1. mannokinase_m0 (rxn20176_m0), EC 2.7.1.7
   ATP + MANNOSE => ADP + H+ + D-mannose-6-phosphate  (mitochondria_0)
   Genes: Bradi2g33380.1 or Bradi2g05670.2 or Bradi2g60450.1 or Bradi2g19400.4 or Bradi2g49460.1 or Bradi2g48547.1 or Bradi2g18877.1

mixed acid fermentation
1. phosphate oxaloacetate carboxy lyase phosphorylating (rxn20508_c0), EC 4.1.1.31
   Phosphate + Oxaloacetate <=> Phosphoenolpyruvate + H2CO3  (cytosol_0)
   Genes: Bradi4g27910.1 or Bradi3g09210.1 or Bradi2g50380.1 or Bradi1g39167.2 or Bradi2g06620.1 or Bradi2g00910.1

pyridoxal 5'-phosphate biosynthesis II
1. pyridoxal 5 phosphate synthase glutamine hydrolyzing (rxn21635_c0), EC 4.3.3.6
   L-Glutamine + ribose-5-phosphate + Glyceraldehyde3-phosphate => 3 H2O + Phosphate + Pyridoxal phosphate + L-Glutamate + H+  (cytosol_0)
   Genes: (Bradi3g02840.1 or Bradi1g72950.1) or (Bradi1g59870.1 or Bradi1g74300.1)
2. pyridoxal 5 phosphate synthase glutamine hydrolyzing n0 (rxn21635_n0), EC 4.3.3.6
   L-Glutamine + ribose-5-phosphate + Glyceraldehyde3-phosphate => 3 H2O + Phosphate + Pyridoxal phosphate + L-Glutamate + H+  (nucleus_0)
   Genes: (Bradi3g02840.1 or Bradi1g72950.1) or (Bradi1g59870.1 or Bradi1g74300.1)

plastoquinol-9 biosynthesis I
1. RXN-2762 (rxn23805_d0), EC 2.1.1.-
   S-Adenosyl-L-methionine + 2-Methyl-6-solanyl-1,4-benzoquinol => S-Adenosyl-homocysteine + H+ + Plastoquinol-9  (stroma_0)
   Genes: Bradi4g01640.1 or Bradi3g04930.1

UDP-beta-L-arabinose biosynthesis II (from beta-L-arabinose)
1. RXN-7401 (rxn24286_c0), EC 2.7.7.37
   UTP + beta-L-Arabinose 1-phosphate <=> PPi + UDP-L-ARABINOSE  (cytosol_0)
   Genes: Bradi1g34180.1 or Bradi5g21650.1 or Bradi3g17870.3

phylloquinol biosynthesis
1. RXN-7568 (rxn24310_d0), EC 2.5.1.-
   2 H+ + 1-4-Dihydroxy-2-naphthoate + Phytyl diphosphate => CO2 + PPi + 2-[(2E,7R,11R)-3,7,11,15-tetramethylhexadec-2-en-1-yl]naphthalene-1,4-diol  (stroma_0)
   Genes: unknown gene
2. RXN-7569 (rxn24312_d0), EC 2.1.1.329
   S-Adenosyl-L-methionine + 2-[(2E,7R,11R)-3,7,11,15-tetramethylhexadec-2-en-1-yl]naphthalene-1,4-diol => S-Adenosyl-homocysteine + 3 H+ + Phytonadiol  (stroma_0)
   Genes: Bradi5g15167.3

luteolin biosynthesis
1. RXN-7652 (rxn24348_c0), EC 1.14.13.21
   NADPH + O2 + H+ + 4',5,7-trihydroxyflavan-4-one => H2O + NADP + Eriodictyol  (cytosol_0)
   Genes: Bradi1g17180.1

pyridine nucleotide cycling (plants)
1. RXN-8442 (rxn24928_c0), EC 2.4.2.-
   H+ + Niacin + D-ribulose 1-phosphate <=> Phosphate + Nicotinate D-ribonucleoside  (cytosol_0)
   Genes: Bradi5g10140.2 or Bradi1g02490.1

cutin biosynthesis
1. RXN-9802 (rxn25847_c0), EC 1.1.1.-
   NADP + 16-Hydroxypalmitate <=> NADPH + H+ + 16-Oxo-palmitate  (cytosol_0)
   Genes: Bradi3g35310.1 or Bradi4g28870.1
2. RXN-9803 (rxn25848_c0), EC 1.2.1.-
   H2O + NADP + 16-Oxo-palmitate <=> NADPH + 2 H+ + 1,16-hexadecanedioate  (cytosol_0)
   Genes: unknown gene

methylerythritol phosphate pathway II
1. E 4 hydroxy 3 methylbut 2 enyl diphosphate synthase d0 (rxn26477_d0), EC 1.17.7.1
   2 H+ + 2-C-methyl-D-erythritol2-4-cyclodiphosphate + 2 Reduced-ferredoxins => H2O + 1-Hydroxy-2-methyl-2-butenyl 4-diphosphate + 2 Oxidized-ferredoxins  (stroma_0)
   Genes: Bradi3g48080.3

thiazole biosynthesis III (eukaryotes)
1. RXNQT-4300 (rxn27029_d0)
   NAD + Glycine + L-Cysteine => 3 H2O + L-Alanine + Nicotinamide + 2-carboxylate-4-methyl-5-beta-(ethyl adenosine 5-diphosphate) thiazole  (stroma_0)
   Genes: Bradi1g25860.1 or Bradi1g25860.1
2. RXNQT-4301 (rxn27030_d0)
   H2O + 2-carboxylate-4-methyl-5-beta-(ethyl adenosine 5-diphosphate) thiazole => CO2 + AMP + H+ + 4-Methyl-5--2-phosphoethyl-thiazole  (stroma_0)
   Genes: Bradi1g25860.1 or Bradi1g25860.1

assimilatory sulfate reduction II
1. SULFITE-REDUCTASE-FERREDOXIN-RXN (rxn27266_c0), EC 1.8.7.1
   3 H2O + H2S + 6 Oxidized-ferredoxins <=> 6 H+ + Sulfite + 6 Reduced-ferredoxins  (cytosol_0)
   Genes: Bradi2g20550.1
2. SULFITE-REDUCTASE-FERREDOXIN-RXN (rxn27266_d0), EC 1.8.7.1
   3 H2O + H2S + 6 Oxidized-ferredoxins <=> 6 H+ + Sulfite + 6 Reduced-ferredoxins  (stroma_0)
   Genes: Bradi2g20550.1

ribose phosphorylation
1. deoxyribokinase (rxn37018_c0), EC 2.7.1.15
   ATP + beta-D-Ribofuranose => ADP + H+ + ribose-5-phosphate  (cytosol_0)
   Genes: unknown gene
2. deoxyribokinase_d0 (rxn37018_d0), EC 2.7.1.15
   ATP + beta-D-Ribofuranose => ADP + H+ + ribose-5-phosphate  (stroma_0)
   Genes: unknown gene

sucrose degradation II (sucrose synthase)
1. sucrose UDP glucosyltransferase (rxn37266_c0), EC 2.4.1.13
   UDP-glucose + FRUCTOSE <=> UDP + Sucrose  (cytosol_0)
   Genes: Bradi3g60687.2 or Bradi1g62957.1 or Bradi1g29570.1 or Bradi1g20890.1
2. sucrose UDP glucosyltransferase d0 (rxn37266_d0), EC 2.4.1.13
   UDP-glucose + FRUCTOSE <=> UDP + Sucrose  (stroma_0)
   Genes: Bradi3g60687.2 or Bradi1g62957.1 or Bradi1g29570.1 or Bradi1g20890.1

5'-deoxyadenosine degradation I
1. 5 deoxyadenosine phosphorylase (rxn39250_c0)
   Phosphate + H+ + 5'-Deoxyadenosine <=> Adenine + 5-Deoxyribose-1-phosphate  (cytosol_0)
   Genes: unknown gene